Reactions with no subsystem in an organism or community that the file does not name (part 12 of 12)
Subsystem of The Consensus Genome-Scale Metabolic Model of Yeast (hongzhonglu/digital_cell_course), a genome-scale metabolic model of an organism or community that the file does not name. It holds 1869 reactions and 389 genes.

- H2O + cysteamine S-phosphate → phosphate + cysteamine in the cytoplasm. alkaline phosphatase (EC 3.1.3.-), no gene assigned. added after the Biolog update (PR #149); rhea:37251;cysteamine S-phosphate_P Source
- oxygen + cysteamine → H+ + hypotaurine in the cytoplasm. Cysteamine:oxygen oxidoreductase (EC 1.13.11.19), no gene assigned. added after the Biolog update (PR #149); rhea:14409;cysteamine S-phosphate_P Source
- H2O + NAD + hypotaurine → H+ + NADH + taurine in the cytoplasm. hypotaurine:NAD+ oxidoreductase (EC 1.8.1.3), no gene assigned. added after the Biolog update (PR #149); rhea:17385;cysteamine S-phosphate_P Source
- taurine [cytoplasm] ⇌ taurine [extracellular]. taurine transport, no gene assigned. PMID 8293962.
- H+ [extracellular] + cysteamine [extracellular] ⇌ H+ [cytoplasm] + cysteamine [cytoplasm]. Cysteamine transport via proton antiport, no gene assigned. added after the Biolog update (PR #149); seed:rxn12622;cysteamine S-phosphate_P Source
- H+ [extracellular] + uridine 2'-phosphate [extracellular] ⇌ H+ [cytoplasm] + uridine 2'-phosphate [cytoplasm]. Uridine 2'-phosphate transport in via proton symport, no gene assigned. added after the Biolog update (PR #149); seed:rxn11403;uridine 2'-phosphate_P Source
- H2O + uridine 2'-phosphate → phosphate + uridine in the cytoplasm. alkaline phosphatase (EC 3.1.3.-), no gene assigned. added after the Biolog update (PR #149); rhea:37355;uridine 2'-phosphate_P Source
- H+ [extracellular] + 3'-UMP [extracellular] ⇌ H+ [cytoplasm] + 3'-UMP [cytoplasm]. 3'-UMP transport in via proton symport, no gene assigned. added after the Biolog update (PR #149); seed:rxn05480;3'-UMP_P Source
- H2O + 3'-UMP → phosphate + uridine in the cytoplasm. Uridine 3'-monophosphate phosphohydrolase (EC 3.1.3.6), no gene assigned. added after the Biolog update (PR #149); rhea:27890;3'-UMP_P Source
- H+ [extracellular] + Gly-Met [extracellular] ⇌ H+ [cytoplasm] + Gly-Met [cytoplasm]. Gly-Met transport via proton symport, no gene assigned. added after the Biolog update (PR #149); seed:rxn12552;Gly-Met_N Source
- H+ [cytoplasm] + Gly-Met [cytoplasm] ⇌ H+ [vacuole] + Gly-Met [vacuole]. Gly-Met transport via proton symport, no gene assigned. added after the Biolog update (PR #149); seed:rxn12552;Gly-Met_N Source
- H2O + Gly-Met → L-methionine + L-glycine in the vacuole. dipeptidase (EC 3.4.13.18), no gene assigned. added after the Biolog update (PR #149); rhea:37323;Gly-Met_N Source
- H+ [extracellular] + N-phosphocreatine [extracellular] ⇌ H+ [cytoplasm] + N-phosphocreatine [cytoplasm]. N-phosphocreatine transport, no gene assigned. added after the Biolog update (PR #149); N-phosphocreatine_P Source
- N-phosphocreatine → phosphate + creatinine in the cytoplasm. R07420, no gene assigned. added after the Biolog update (PR #149); seed:rxn05129;N-phosphocreatine_P Source
- H+ [extracellular] + creatinine [extracellular] ⇌ H+ [cytoplasm] + creatinine [cytoplasm]. creatinine transport, no gene assigned. added after the Biolog update (PR #149); N-phosphocreatine_P Source
- H+ [extracellular] + N(omega)-phospho-L-arginine [extracellular] ⇌ H+ [cytoplasm] + N(omega)-phospho-L-arginine [cytoplasm]. L-arginine phosphate transport in/out via proton symport, no gene assigned. added after the Biolog update (PR #149); seed:rxn05502;N(omega)-phospho-L-arginine_P Source
- H+ [extracellular] + triphosphate [extracellular] ⇌ H+ [cytoplasm] + triphosphate [cytoplasm]. Tripolyphosphate transport in via proton symport, no gene assigned. added after the Biolog update (PR #149); seed:rxn05717;triphosphate_P Source
- H2O + triphosphate → diphosphate + phosphate in the cytoplasm. Triphosphate phosphohydrolase (EC 3.6.1.25), encoded by COBRAProtein1128 [PPX1] or COBRAProtein1127 [PPN1]. added after the Biolog update (PR #149); rhea:14157;triphosphate_P Source
- H+ [extracellular] + cytidine 2'-phosphate [extracellular] ⇌ H+ [cytoplasm] + cytidine 2'-phosphate [cytoplasm]. Cytidine- 2'- Monophosphate transport in via proton symport, no gene assigned. added after the Biolog update (PR #149); seed:rxn05724;cytidine 2'-phosphate_P Source
- H2O + cytidine 2'-phosphate → cytidine + phosphate in the cytoplasm. alkaline phosphatase (EC 3.1.3.-), no gene assigned. added after the Biolog update (PR #149); rhea:37351;cytidine 2'-phosphate_P Source
- H+ [extracellular] + 2',3'-cyclic UMP [extracellular] ⇌ H+ [cytoplasm] + 2',3'-cyclic UMP [cytoplasm]. 2',3'-Cyclic UMP transport in via proton symport, no gene assigned. added after the Biolog update (PR #149); seed:rxn11402;2',3'-cyclic UMP_P Source
- H2O + 2',3'-cyclic UMP → H+ + uridine 2'-phosphate in the cytoplasm. cyclic phosphodiesterase (EC 3.1.4.37), no gene assigned. added after the Biolog update (PR #149); rhea:37239;2',3'-cyclic UMP_P Source
- H+ [extracellular] + 3-sulfino-L-alanine [extracellular] ⇌ H+ [cytoplasm] + 3-sulfino-L-alanine [cytoplasm]. 3-Sulfino-L-alanine transport via proton antiport, no gene assigned. added after the Biolog update (PR #149); seed:rxn12567;3-sulfino-L-alanine_S Source
- H2O + 3-sulfino-L-alanine → L-alanine + sulphite in the cytoplasm. 3-Sulfino-L-alanine 4-carboxy-lyase (EC 3.13.1.-), no gene assigned. added after the Biolog update (PR #149); rhea:28278;3-sulfino-L-alanine_S Source
- 3'-AMP [extracellular] ⇌ 3'-AMP [cytoplasm]. 3AMP transport via diffusion (extracellular to periplasm), no gene assigned. added after the Biolog update (PR #149); seed:rxn07973;3'-AMP_P Source
- H2O + 3'-AMP → adenosine + phosphate in the cytoplasm. adenosine 3'-phosphate phosphohydrolase (EC 3.1.3.6), no gene assigned. added after the Biolog update (PR #149); rhea:27898;3'-AMP_P Source
- H+ [extracellular] + 6-O-alpha-D-glucopyranosyl-D-fructofuranose [extracellular] ⇌ H+ [cytoplasm] + 6-O-alpha-D-glucopyranosyl-D-fructofuranose [cytoplasm]. Palatinose transport in via proton symport, no gene assigned. added after the Biolog update (PR #149); seed:rxn05629;6-O-alpha-D-glucopyranosyl-D-fructofuranose_C Source
- H2O + 6-O-alpha-D-glucopyranosyl-D-fructofuranose → D-fructose + D-glucose in the cytoplasm. alpha-glucosidase (EC 3.2.1.20), no gene assigned. added after the Biolog update (PR #149); sabiork:11700;6-O-alpha-D-glucopyranosyl-D-fructofuranose_C Source
- H+ [extracellular] + N-acetyl-L-cysteine [extracellular] ⇌ H+ [cytoplasm] + N-acetyl-L-cysteine [cytoplasm]. Acetylcysteine transport via proton symport, no gene assigned. added after the Biolog update (PR #149); seed:rxn12528;N-acetyl-L-cysteine_S Source
- tetrathionate [extracellular] ⇌ tetrathionate [cytoplasm]. etrathionate transport via diffusion, no gene assigned. added after the Biolog update (PR #149); bigg:TETtex;tetrathionate_S Source
- 2 ferricytochrome c [mitochondrion] + tetrathionate [cytoplasm] ⇌ 2 ferrocytochrome c [mitochondrion] + 2 thiosulfate [cytoplasm]. thiosulfate:ferricytochrome-c oxidoreductase (EC 1.8.2.2), no gene assigned. added after the Biolog update (PR #149); R00029;tetrathionate_S Source
- thiosulfate [extracellular] ⇌ thiosulfate [cytoplasm]. thiosulfate transport, no gene assigned. added after the Biolog update (PR #149); rhea:32807;thiosulfate_S Source
- H+ [extracellular] + 5-dehydro-D-gluconate [extracellular] ⇌ H+ [cytoplasm] + 5-dehydro-D-gluconate [cytoplasm]. 5-Dehydro-D-gluconate transport via proton symport, no gene assigned. added after the Biolog update (PR #149); rhea:28819;5-dehydro-D-gluconate_C Source
- H+ + NADPH + 5-dehydro-D-gluconate → NADP(+) + D-gluconate in the cytoplasm. D-Gluconate:NADP+ 5-oxidoreductase (EC 1.1.1.-, 1.1.1.69), no gene assigned. added after the Biolog update (PR #149); rhea:23936;5-dehydro-D-gluconate_C Source
- ATP + D-gluconate → 6-phospho-D-gluconate + ADP + H+ in the cytoplasm. ATP:D-Gluconate 6-phosphotransferase (EC 2.7.1.12), encoded by COBRAProtein1051 [YDR248C]. added after new annotation (PR #142)
- H+ [extracellular] + 6-phospho-D-gluconate [extracellular] ⇌ 6-phospho-D-gluconate [cytoplasm] + H+ [cytoplasm]. 6-Phospho-D-gluconate transport in/out via proton symport, no gene assigned. added after the Biolog update (PR #149); seed:rxn05482;6-phospho-D-gluconate_P Source
- 6-phospho-D-gluconate + ADP + H+ → ATP + D-gluconate in the cytoplasm. ATP:D-Gluconate 6-phosphotransferase (EC 2.7.1.12), no gene assigned. metabolites observed in metabolomics data (PR #156)
- 6-phospho-D-gluconate → phosphate + D-gluconate in the cytoplasm. 6-phosphogluconate phosphatase (EC 3.1.3.-, 3.1.3.2, 3.1.3.29), no gene assigned. metabolites observed in metabolomics data (PR #156)
- H+ [extracellular] + Ala-Asp [extracellular] ⇌ H+ [cytoplasm] + Ala-Asp [cytoplasm]. ala-L-asp-L transport via proton symport, no gene assigned. added after the Biolog update (PR #149); seed:rxn12628;Ala-Asp_N Source
- H+ [cytoplasm] + Ala-Asp [cytoplasm] ⇌ H+ [vacuole] + Ala-Asp [vacuole]. ala-L-asp-L transport via proton symport, no gene assigned. added after the Biolog update (PR #149); seed:rxn12628;Ala-Asp_N Source
- H2O + Ala-Asp → L-aspartate + L-alanine in the vacuole. dipeptidase (EC 3.4.13.18), no gene assigned. added after the Biolog update (PR #149); rhea:37267;Ala-Asp_N Source
- H+ [vacuole] + L-aspartate [vacuole] → H+ [cytoplasm] + L-aspartate [cytoplasm]. L-aspartate transport, encoded by COBRAProtein280 [AVT6]. PMID 11274162.
- H+ [extracellular] + 2',3'-cyclic CMP [extracellular] ⇌ H+ [cytoplasm] + 2',3'-cyclic CMP [cytoplasm]. 2',3'-Cyclic CMP transport in via proton symport, no gene assigned. added after the Biolog update (PR #149); seed:rxn11401;2',3'-cyclic CMP_P Source
- H2O + 2',3'-cyclic CMP → H+ + cytidine 2'-phosphate in the cytoplasm. cyclic phosphodiesterase (EC 3.1.4.37), no gene assigned. added after the Biolog update (PR #149); rhea:41956;cytidine 2'-phosphate_P Source
- H+ [extracellular] + methyl alpha-D-glucopyranoside [extracellular] ⇌ H+ [cytoplasm] + methyl alpha-D-glucopyranoside [cytoplasm]. alpha-Methyl-D-glucoside transport via proton symport, no gene assigned. added after the Biolog update (PR #149); seed:rxn12524;methyl alpha-D-glucopyranoside_C Source
- D-tagatose [extracellular] ⇌ D-tagatose [cytoplasm]. D-tagatose uptake via diffusion, no gene assigned. added after the Biolog update (PR #149); bigg:TAGAT_Dt;D-tagatose_C Source
- ATP + D-tagatose → ADP + H+ + D-tagatofuranose 6-phosphate in the cytoplasm. ATP:D-tagatose 6-phosphotransferase (EC 2.7.1.101), no gene assigned. added after the Biolog update (PR #149); seed:rxn02094;D-tagatose_C Source
- H+ [extracellular] + Ala-Gln [extracellular] ⇌ H+ [cytoplasm] + Ala-Gln [cytoplasm]. Ala-Gln transport via proton symport, no gene assigned. added after the Biolog update (PR #149); seed:rxn12568;Ala-Gln_N Source
- H+ [cytoplasm] + Ala-Gln [cytoplasm] ⇌ H+ [vacuole] + Ala-Gln [vacuole]. Ala-Gln transport via proton symport, no gene assigned. added after the Biolog update (PR #149); seed:rxn12568;Ala-Gln_N Source
- H2O + Ala-Gln → L-glutamine + L-alanine in the vacuole. cytosol nonspecific dipeptidase (EC 3.4.13.18), no gene assigned. added after the Biolog update (PR #149); rhea:37275;Ala-Gln_N Source
- H2O + alpha-maltotriose → D-glucose + maltose in the extracellular. Maltodextrin glucosidase (maltotriose) (EC 3.2.1.20), no gene assigned. added after the Biolog update (PR #149); seed:rxn05746;alpha-maltotriose_C Source
- H2O + turanose ⇌ D-fructose + D-glucose in the extracellular. alpha-glucosidase (EC 3.2.1.20), no gene assigned. added after the Biolog update (PR #149); sabiork:11699;turanose_C Source
- H+ [extracellular] + maltose [extracellular] → H+ [cytoplasm] + maltose [cytoplasm]. maltose transport, encoded by COBRAProtein95 [MAL31] or COBRAProtein156 [MPH2] or COBRAProtein385 [MAL11] or COBRAProtein518 [MPH3]. PMID 7483839.
- H+ [extracellular] + Ala-Thr [extracellular] ⇌ H+ [cytoplasm] + Ala-Thr [cytoplasm]. Ala-Thr transport via proton symport (extracellular to cytosol), no gene assigned. added after the Biolog update (PR #149); Ala-Thr_N Source
- H+ [cytoplasm] + Ala-Thr [cytoplasm] ⇌ H+ [vacuole] + Ala-Thr [vacuole]. Ala-Thr transport via proton symport, no gene assigned. added after the Biolog update (PR #149); Ala-Thr_N Source
- H2O + Ala-Thr → L-alanine + L-threonine in the vacuole. Cytosol non-specific dipeptidase (EC 3.4.13.18), no gene assigned. added after the Biolog update (PR #149); rhea:37299;Ala-Thr_N Source
- H+ [extracellular] + Gly-Asn [extracellular] ⇌ H+ [cytoplasm] + Gly-Asn [cytoplasm]. Gly-Asn transport via proton symport (extracellular to cytosol), no gene assigned. added after the Biolog update (PR #149); Gly-Asn_N Source
- H+ [cytoplasm] + Gly-Asn [cytoplasm] ⇌ H+ [vacuole] + Gly-Asn [vacuole]. Gly-Asn transport via proton symport, no gene assigned. added after the Biolog update (PR #149); Gly-Asn_N Source
- H2O + Gly-Asn → L-asparagine + L-glycine in the vacuole. Cytosol non-specific dipeptidase (EC 3.4.13.18), no gene assigned. added after the Biolog update (PR #149); rhea:37307;Gly-Asn_N Source
- glycerol 1-phosphate [extracellular] ⇌ glycerol 1-phosphate [cytoplasm]. glycerol 1-phosphate transport, no gene assigned. added after the Biolog update (PR #149); glycerol 1-phosphate_P Source
- H2O + glycerol 1-phosphate → glycerol + phosphate in the cytoplasm. glycerol-1-phosphate phosphohydrolase, encoded by COBRAProtein435 [GPP1] or COBRAProtein270 [GPP2]. added after the Biolog update (PR #149); glycerol 1-phosphate_P Source
- H+ [extracellular] + O-phosphonatooxy-D-serine(2-) [extracellular] ⇌ H+ [cytoplasm] + O-phosphonatooxy-D-serine(2-) [cytoplasm]. D-O-Phosphoserine transport in/out via proton symport, no gene assigned. added after the Biolog update (PR #149); seed:rxn05639;O-phosphonatooxy-D-serine(2-)_P Source
- H2O + O-phosphonatooxy-D-serine(2-) ⇌ phosphate + D-Serine in the cytoplasm. D-O-Phosphoserine phosphohydrolase (EC 3.1.3.3), no gene assigned. added after the Biolog update (PR #149); rhea:24873;O-phosphonatooxy-D-serine(2-)_P Source
- H+ [extracellular] + Ala-Glu [extracellular] ⇌ H+ [cytoplasm] + Ala-Glu [cytoplasm]. L-alanyl-L-glutamate transport in via proton symport, no gene assigned. added after the Biolog update (PR #149); rhea:35131;Ala-Glu_N Source
- H+ [cytoplasm] + Ala-Glu [cytoplasm] ⇌ H+ [vacuole] + Ala-Glu [vacuole]. L-alanyl-L-glutamate transport in via proton symport, no gene assigned. added after the Biolog update (PR #149); rhea:35131;Ala-Glu_N Source
- H2O + Ala-Glu → L-glutamate + L-alanine in the vacuole. L-alanyl-gamma-L-glutamate peptidase (EC 3.4.13.18), no gene assigned. added after the Biolog update (PR #149); rhea:29335;Ala-Glu_N Source
- H+ [vacuole] + L-glutamate [vacuole] → H+ [cytoplasm] + L-glutamate [cytoplasm]. L-glutamate transport, encoded by COBRAProtein280 [AVT6]. PMID 11274162.
- H+ [extracellular] + L-cysteate [extracellular] ⇌ H+ [cytoplasm] + L-cysteate [cytoplasm]. L-Cysteate transport via proton symport, no gene assigned. added after the Biolog update (PR #149); seed:rxn12602;L-cysteate_S Source
- H2O + L-cysteate → ammonium + pyruvate + sulphite in the cytoplasm. L-cysteate bisulfite-lyase (deaminating) (EC 4.4.1.25), no gene assigned. added after the Biolog update (PR #149); rhea:13441;L-cysteate_S Source
- H+ [extracellular] + 2-hydroxyethane-1-sulfonate [extracellular] ⇌ H+ [cytoplasm] + 2-hydroxyethane-1-sulfonate [cytoplasm]. 2-Hydroxyethanesulfonate transport via proton symport, no gene assigned. added after the Biolog update (PR #149); seed:rxn12535;2-hydroxyethane-1-sulfonate_S Source
- H+ [extracellular] + 3-oxalomalate(3-) [extracellular] ⇌ H+ [cytoplasm] + 3-oxalomalate(3-) [cytoplasm]. 3-Oxalomalate transport via proton symport, no gene assigned. added after the Biolog update (PR #149); seed:rxn12545;3-oxalomalate(3-)_C Source
- H+ [extracellular] + Gly-Gln [extracellular] ⇌ H+ [cytoplasm] + Gly-Gln [cytoplasm]. Gly-Gln transport via proton symport, no gene assigned. added after the Biolog update (PR #149); seed:rxn12555;Gly-Gln_N Source
- H+ [cytoplasm] + Gly-Gln [cytoplasm] ⇌ H+ [vacuole] + Gly-Gln [vacuole]. Gly-Gln transport via proton symport, no gene assigned. added after the Biolog update (PR #149); seed:rxn12555;Gly-Gln_N Source
- H2O + Gly-Gln → L-glutamine + L-glycine in the vacuole. Cytosol non-specific dipeptidase (EC 3.4.13.18), no gene assigned. added after the Biolog update (PR #149); rhea:37315;Gly-Gln_N Source
- H+ [extracellular] + N(alpha)-acetyl-L-methionine [extracellular] ⇌ H+ [cytoplasm] + N(alpha)-acetyl-L-methionine [cytoplasm]. N-Acetylmethionine transport via proton symport, no gene assigned. added after the Biolog update (PR #149); seed:rxn12570;N(alpha)-acetyl-L-methionine_S Source
- H+ [extracellular] + O(4)-phospho-L-tyrosine [extracellular] ⇌ H+ [cytoplasm] + O(4)-phospho-L-tyrosine [cytoplasm]. Phosphotyrosine transport via proton symport, no gene assigned. added after the Biolog update (PR #149); seed:rxn12580;O(4)-phospho-L-tyrosine_P Source
- H2O + O(4)-phospho-L-tyrosine → L-tyrosine + phosphate in the cytoplasm. acid phosphatase / phosphotransferase, no gene assigned. added after the Biolog update (PR #149); rhea:30863;O(4)-phospho-L-tyrosine_P Source
- H+ [extracellular] + Ala-His [extracellular] ⇌ H+ [cytoplasm] + Ala-His [cytoplasm]. Ala-His transport via proton symport, no gene assigned. added after the Biolog update (PR #149); seed:rxn12594;Ala-His_N Source
- H+ [cytoplasm] + Ala-His [cytoplasm] ⇌ H+ [vacuole] + Ala-His [vacuole]. Ala-His transport via proton symport, no gene assigned. added after the Biolog update (PR #149); seed:rxn12594;Ala-His_N Source
- H2O + Ala-His → L-histidine + L-alanine in the vacuole. Cytosol non-specific dipeptidase (EC 3.4.13.18), no gene assigned. added after the Biolog update (PR #149); rhea:37283;Ala-His_N Source
- thymidine 3'-monophosphate [extracellular] ⇌ thymidine 3'-monophosphate [cytoplasm]. thymidine 3-monophosphate transport, no gene assigned. added after the Biolog update (PR #149); thymidine 3'-monophosphate_P Source
- H2O + thymidine 3'-monophosphate → phosphate + thymidine in the cytoplasm. deoxynucleotide 3'-phosphatase (EC 3.1.3.34), no gene assigned. added after the Biolog update (PR #149); rhea:37247;thymidine 3'-monophosphate_P Source
- thymidine 5'-monophosphate [extracellular] ⇌ thymidine 5'-monophosphate [cytoplasm]. thymidine 5-monophosphate transport, no gene assigned. added after the Biolog update (PR #149); thymidine 5'-monophosphate_P Source
- H2O + thymidine 5'-monophosphate → phosphate + thymidine in the cytoplasm. nucleotide-specific phosphatase (thymidine 5'-monophosphate), no gene assigned. added after the Biolog update (PR #149); thymidine 5'-monophosphate_P Source
- H+ [extracellular] + Gly-Glu [extracellular] ⇌ H+ [cytoplasm] + Gly-Glu [cytoplasm]. Gly-Glu transport via proton symport (extracellular to cytosol), no gene assigned. added after the Biolog update (PR #149); Gly-Glu_N Source
- H+ [cytoplasm] + Gly-Glu [cytoplasm] ⇌ H+ [vacuole] + Gly-Glu [vacuole]. Gly-Glu transport via proton symport (cytosol to vacuole), no gene assigned. added after the Biolog update (PR #149); Gly-Glu_N Source
- H2O + Gly-Glu → L-glutamate + L-glycine in the vacuole. cytosol nonspecific dipeptidase (EC 3.4.13.18), no gene assigned. added after the Biolog update (PR #149); rhea:36463;Gly-Glu_N Source
- 2',3'-cyclic GMP [extracellular] ⇌ 2',3'-cyclic GMP [cytoplasm]. 23cGMP transport via diffusion (extracellular to periplasm), no gene assigned. added after the Biolog update (PR #149); seed:rxn07927;2',3'-cyclic GMP_P Source
- H2O + 2',3'-cyclic GMP → H+ + guanosine 2'-monophosphate in the cytoplasm. cyclic phosphodiesterase (EC 3.1.4.37), no gene assigned. added after the Biolog update (PR #149); rhea:37211;guanosine 2'-monophosphate_P Source
- H+ [extracellular] + 2-phospho-D-glyceric acid [extracellular] ⇌ 2-phospho-D-glyceric acid [cytoplasm] + H+ [cytoplasm]. D-Glycerate 2-phosphate transport in/out via proton symport, no gene assigned. added after the Biolog update (PR #149); seed:rxn05474;2-phospho-D-glyceric acid_P Source
- H+ [extracellular] + 3-phosphonato-D-glycerate(3-) [extracellular] ⇌ 3-phosphonato-D-glycerate(3-) [cytoplasm] + H+ [cytoplasm]. 3-Phospho-D-glycerate transport in/out via proton symport, no gene assigned. added after the Biolog update (PR #149); seed:rxn05479;3-phosphonato-D-glycerate(3-)_P Source
- D-glucose 1-phosphate [extracellular] ⇌ D-glucose 1-phosphate [cytoplasm]. D-glucose 1-phosphate transport via diffusion, no gene assigned. added after the Biolog update (PR #149); seed:rxn08545;D-glucose 1-phosphate_P Source
- carbamoyl phosphate [extracellular] ⇌ carbamoyl phosphate [cytoplasm]. carbamoyl phosphate nuclear transport via diffusion, no gene assigned. added after the Biolog update (PR #149); seed:rxn09823;carbamoyl phosphate_P Source
- H+ [extracellular] + Met-Ala [extracellular] ⇌ H+ [cytoplasm] + Met-Ala [cytoplasm]. Met-Ala transport via proton symport (extracellular to cytosol), no gene assigned. added after the Biolog update (PR #149); Met-Ala_N Source
- H+ [cytoplasm] + Met-Ala [cytoplasm] ⇌ H+ [vacuole] + Met-Ala [vacuole]. Met-Ala transport via proton symport (cytosol to vacuole), no gene assigned. added after the Biolog update (PR #149); Met-Ala_N Source
- H+ [extracellular] + 3-phospho-serine [extracellular] ⇌ 3-phospho-serine [cytoplasm] + H+ [cytoplasm]. O-Phospho-L-serine transport in via proton symport, no gene assigned. added after the Biolog update (PR #149); seed:rxn05640;3-phospho-serine_P Source
- D-mannose 6-phosphate [extracellular] ⇌ D-mannose 6-phosphate [cytoplasm]. Mannose 6-phosphate transport via diffusion (extracellular to periplasm), no gene assigned. added after the Biolog update (PR #149); seed:rxn08880;D-mannose 6-phosphate_P Source
- H+ [extracellular] + O-phosphoethanolamine [extracellular] ⇌ H+ [cytoplasm] + O-phosphoethanolamine [cytoplasm]. O-Phosphoryl-Ethanolamine transport in via proton symport, no gene assigned. added after the Biolog update (PR #149); seed:rxn05716;O-phosphoethanolamine_P Source
- H+ [extracellular] + D-mannose 1-phosphate [extracellular] ⇌ D-mannose 1-phosphate [cytoplasm] + H+ [cytoplasm]. MAN1P transport in/out via proton symport, no gene assigned. added after the Biolog update (PR #149); seed:rxn05609;D-mannose 1-phosphate_P Source
- 2 H+ [extracellular] + diphosphate [extracellular] ⇌ diphosphate [cytoplasm] + 2 H+ [cytoplasm]. Pyrophosphate transport in via proton symport, no gene assigned. added after the Biolog update (PR #149); seed:rxn11395;diphosphate_P Source
- choline phosphate [extracellular] ⇌ choline phosphate [cytoplasm]. Choline phosphate intracellular transport, no gene assigned. added after the Biolog update (PR #149); bigg:CHOLPtg;choline phosphate_P Source
- H+ [extracellular] + AMP [extracellular] ⇌ AMP [cytoplasm] + H+ [cytoplasm]. AMP transport in/out via proton symport, no gene assigned. added after the Biolog update (PR #149); seed:rxn05497;AMP_P Source
- 2',3'-cyclic AMP [extracellular] ⇌ 2',3'-cyclic AMP [cytoplasm]. 23cAMP transport via diffusion (extracellular to periplasm), no gene assigned. added after the Biolog update (PR #149); seed:rxn07925;2',3'-cyclic AMP_P Source
- 2',3'-cyclic AMP + H+ + H2O → adenosine 2'-phosphate in the cytoplasm. ADP-ribose 2,3-cyclic phosphodiesterase (EC 3.1.4.37), encoded by COBRAProtein373 [CPD1]. PMID 10734185.
- H+ [extracellular] + adenosine 2'-phosphate [extracellular] ⇌ adenosine 2'-phosphate [cytoplasm] + H+ [cytoplasm]. Adenosine- 2'-Monophosphate transport in via proton symport, no gene assigned. added after the Biolog update (PR #149); seed:rxn05721;CMP_P Source
- adenosine 2'-phosphate + H2O → adenosine + phosphate in the cytoplasm. alkaline phosphatase (EC 3.1.3.-), no gene assigned. added after the Biolog update (PR #149); rhea:37343;adenosine 2'-phosphate_P Source
- H+ [extracellular] + CMP [extracellular] ⇌ CMP [cytoplasm] + H+ [cytoplasm]. CMP transport in/out via proton symport, no gene assigned. added after the Biolog update (PR #149); seed:rxn05525;CMP_P Source
- D-Glucosamine [extracellular] ⇌ D-Glucosamine [cytoplasm]. D-glucosamine transport via diffusion (extracellular to periplasm), no gene assigned. added after the Biolog update (PR #149); seed:rxn08593;D-Glucosamine_C Source
- ATP + D-Glucosamine → ADP + alpha-D-glucosamine 6-phosphate + H+ in the cytoplasm. ATP:D-glucosamine 6-phosphotransferase (EC 2.7.1.1), encoded by COBRAProtein935 [YLR446W]. added after new annotation (PR #142)
- 2-deoxy-D-ribose [extracellular] ⇌ 2-deoxy-D-ribose [cytoplasm]. 2-deoxy-D-ribose transport, no gene assigned. added after the Biolog update (PR #149); 2-deoxy-D-ribose_C Source
- H+ [extracellular] + L-citrulline [extracellular] ⇌ H+ [cytoplasm] + L-citrulline [cytoplasm]. L-Citrulline transport in via proton symport, no gene assigned. added after the Biolog update (PR #149); seed:rxn05674;L-citrulline_N Source
- glycerone [extracellular] ⇌ glycerone [cytoplasm]. Dihydroxyacetone transport via facilitated diffusion, no gene assigned. added after the Biolog update (PR #149); seed:rxn05532;glycerone_C Source
- H+ [extracellular] + Ala-Leu [extracellular] ⇌ H+ [cytoplasm] + Ala-Leu [cytoplasm]. Ala-Leu transport via proton symport (extracellular to cytosol), no gene assigned. added after the Biolog update (PR #149); Ala-Leu_N Source
- H+ [cytoplasm] + Ala-Leu [cytoplasm] ⇌ H+ [vacuole] + Ala-Leu [vacuole]. Ala-Leu transport via proton symport (cytosol to vacuole), no gene assigned. added after the Biolog update (PR #149); Ala-Leu_N Source
- H+ [extracellular] + Ala-Gly [extracellular] ⇌ H+ [cytoplasm] + Ala-Gly [cytoplasm]. L-alanylglycine transport via proton antiport, no gene assigned. added after the Biolog update (PR #149); seed:rxn12625;Ala-Gly_N Source
- H+ [cytoplasm] + Ala-Gly [cytoplasm] ⇌ H+ [vacuole] + Ala-Gly [vacuole]. L-alanylglycine transport via proton antiport, no gene assigned. added after the Biolog update (PR #149); seed:rxn12625;Ala-Gly_N Source
- N-acetyl-L-glutamate [extracellular] ⇌ N-acetyl-L-glutamate [cytoplasm]. N-acetyl-L-glutamate transport, no gene assigned. added after the Biolog update (PR #149); N-acetyl-L-glutamate_N Source
- N-acetyl-L-glutamate [cytoplasm] ⇌ N-acetyl-L-glutamate [mitochondrion]. N-acetyl-L-glutamate transport, no gene assigned. added after the Biolog update (PR #149); N-acetyl-L-glutamate_N Source
- H+ [extracellular] + lipoamide [extracellular] ⇌ H+ [cytoplasm] + lipoamide [cytoplasm]. Lipoamide transport via proton symport, no gene assigned. added after the Biolog update (PR #149); seed:rxn12577;lipoamide_S Source
- hydrogen sulfide + 2 oxygen → H+ + sulphate in the cytoplasm. Hydrogen sulfide oxidation, no gene assigned. added after the Biolog update (PR #149); general sulfur metabolism_S Source
- 3-(4-hydroxyphenyl)pyruvate + oxygen → CO2 + homogentisate in the cytoplasm. 4-Hydroxyphenylpyruvate:oxygen oxidoreductase (hydroxylating,decarboxylating) (EC 1.13.11.27), no gene assigned. added after the Biolog update (PR #149); rhea:16189;L-tyrosine_N Source
- oxygen + homogentisate → H+ + 4-maleylacetoacetate in the cytoplasm. Homogentisate:oxygen 1,2-oxidoreductase (decyclizing) (EC 1.13.11.5), no gene assigned. added after the Biolog update (PR #149); rhea:15449;L-tyrosine_N Source
- 4-maleylacetoacetate → 4-fumarylacetoacetate in the cytoplasm. 4-Maleylacetoacetate cis-trans-isomerase (EC 5.2.1.2), no gene assigned. added after the Biolog update (PR #149); rhea:14817;L-tyrosine_N Source
- H2O + 4-fumarylacetoacetate → fumarate + H+ + acetoacetate in the cytoplasm. 4-fumarylacetoacetate fumarylhydrolase (EC 3.7.1.2), no gene assigned. added after the Biolog update (PR #149); rhea:10244;L-tyrosine_N Source
- ATP + CoA + acetoacetate → acetoacetyl-CoA + AMP + diphosphate in the cytoplasm. Acetoacetate:CoA ligase (AMP-forming) (EC 6.2.1.16), no gene assigned. added after the Biolog update (PR #149); rhea:16117;acetoacetate_C Source
- acetoacetate [extracellular] ⇌ acetoacetate [cytoplasm]. Acetoacetate transport via diffusion, no gene assigned. added after the Biolog update (PR #149); rhea:29751;acetoacetate_C Source
- 3-methyl-2-oxobutanoate → 3-hydroxy-3-methyl-2-oxobutanoate in the cytoplasm. Dihydroxy-acid dehydratase, mitochondrial, no gene assigned. metabolites observed in metabolomics data (PR #156)
- NADPH + 2-acetyllactic acid → H+ + NADP(+) + 3-hydroxy-3-methyl-2-oxobutanoate in the cytoplasm. Ketol-acid reductoisomerase, mitochondrial, no gene assigned. metabolites observed in metabolomics data (PR #156)
- H2O + stachyose → D-galactose + raffinose in the cytoplasm. a-galactosidase (stachyose) (EC 3.2.1.22), no gene assigned. metabolites observed in metabolomics data (PR #156)
- D-galactose [cytoplasm] ⇌ D-galactose [vacuole]. Probable metabolite transport protein YBR241C, encoded by COBRAProtein944 [YBR241C] or COBRAProtein945 [VPS73]. added after new annotation (PR #142)
- sucrose + stachyose → 2 raffinose in the cytoplasm. stachyose synthase (EC 2.4.1.-), no gene assigned. metabolites observed in metabolomics data (PR #156)
- H+ [extracellular] + Ca(2+) [extracellular] ⇌ H+ [cytoplasm] + Ca(2+) [cytoplasm]. Ca(2+) transport, encoded by COBRAProtein1134 [SMF1]. added for BiomassUpdate (PR #174)
- H2O [vacuole] + Ca(2+) [cytoplasm] + ATP [vacuole] → H+ [vacuole] + phosphate [vacuole] + Ca(2+) [vacuole] + ADP [vacuole]. Calcium-transporting ATPase 2 (EC 3.6.3.8) (Vacuolar Ca(2+)-ATPase), encoded by COBRAProtein1064 [PMC1]. added after new annotation (PR #142)
- H2O [Golgi] + Ca(2+) [cytoplasm] + ATP [Golgi] → H+ [Golgi] + phosphate [Golgi] + Ca(2+) [Golgi] + ADP [Golgi]. Calcium-transporting ATPase 2 (EC 3.6.3.8) (Golgi Ca(2+)-ATPase), encoded by COBRAProtein1065 [PMR1]. added after new annotation (PR #142)
- H+ [extracellular] + Cu2(+) [extracellular] ⇌ H+ [cytoplasm] + Cu2(+) [cytoplasm]. Cu2(+) transport, encoded by COBRAProtein1134 [SMF1]. added for BiomassUpdate (PR #174)
- ATP [cytoplasm] + H2O [cytoplasm] + Cu2(+) [cytoplasm] → ADP [cytoplasm] + H+ [cytoplasm] + phosphate [cytoplasm] + Cu2(+) [Golgi]. Copper-transporting ATPase (EC 3.6.3.54) (Cu(2+)-ATPase), encoded by COBRAProtein1129 [CCC2]. added after new annotation (PR #142)
- H+ [extracellular] + Mn(2+) [extracellular] ⇌ H+ [cytoplasm] + Mn(2+) [cytoplasm]. Mn(2+) transport, encoded by COBRAProtein362 [HIP1]. added for BiomassUpdate (PR #174)
- ATP [cytoplasm] + H2O [cytoplasm] + Mn(2+) [cytoplasm] ⇌ ADP [cytoplasm] + H+ [cytoplasm] + phosphate [cytoplasm] + Mn(2+) [endoplasmic reticulum]. Manganese-transporting ATPase 1 (EC 3.6.3.-), encoded by COBRAProtein1004 [SPF1]. added after new annotation (PR #142)
- H+ [extracellular] + Zn(2+) [extracellular] ⇌ H+ [cytoplasm] + Zn(2+) [cytoplasm]. Zn(2+) transport, encoded by COBRAProtein1136 [ZRT1] or COBRAProtein1137 [ZRT2]. added for BiomassUpdate (PR #174)
- Zn(2+) [cytoplasm] ⇌ Zn(2+) [endoplasmic reticulum]. Zinc transporter YKE4, encoded by COBRAProtein1019 [YKE4]. added after new annotation (PR #142)
- H+ [extracellular] + Mg(2+) [extracellular] ⇌ H+ [cytoplasm] + Mg(2+) [cytoplasm]. Mg(2+) transport, encoded by COBRAProtein1138 [GR191W] or COBRAProtein1139 [ALR1]. added for BiomassUpdate (PR #174)
- Mg(2+) [cytoplasm] ⇌ Mg(2+) [mitochondrion]. Magnesium transporter MRS2, mitochondrial (RNA-splicing protein MRS2), encoded by COBRAProtein1119 [MRS2] or COBRAProtein1120 [MFM1]. added after new annotation (PR #142)
- H2O [cytoplasm] + spermidine [cytoplasm] + ubiquinone-6 [mitochondrion] → 4-aminobutanal [cytoplasm] + trimethylenediamine [cytoplasm] + ubiquinol-6 [mitochondrion]. deoxyhypusine synthase, cytosolic/mitochondrial (EC 2.5.1.46), encoded by COBRAProtein408 [DYS1].
- 4-aminobutanal [cytoplasm] ⇌ 4-aminobutanal [mitochondrion]. 4-aminobutanal transport, no gene assigned.
- 4-aminobutanal + H2O + NAD → gamma-aminobutyrate + 2 H+ + NADH in the cytoplasm. 4-aminobutanal:NAD+ 1-oxidoreductase; 4-aminobutyraldehyde:NAD+ oxidoreductase (EC 1.2.1.3), encoded by COBRAProtein937 [HFD1]. added after new annotation (PR #142)
- putrescine [cytoplasm] → putrescine [extracellular]. putrescine excretion, encoded by COBRAProtein546 [TPO5]. PMID 15668236. Closed in the default model.
- H+ [cytoplasm] + putrescine [extracellular] ⇌ H+ [extracellular] + putrescine [cytoplasm]. putrescine transport, encoded by COBRAProtein574 [TPO1] or COBRAProtein825 [TPO4]. PMID 9920864.
- H+ [vacuole] + putrescine [cytoplasm] ⇌ H+ [cytoplasm] + putrescine [vacuole]. putrescine transport, encoded by COBRAProtein574 [TPO1] or COBRAProtein825 [TPO4]. PMID 11171066.
- spermidine [cytoplasm] → spermidine [extracellular]. spermidine excretion, encoded by COBRAProtein546 [TPO5]. PMID 15668236. Closed in the default model.
- H+ [cytoplasm] + spermidine [extracellular] ⇌ H+ [extracellular] + spermidine [cytoplasm]. spermidine transport, encoded by COBRAProtein65 [AGP2] or COBRAProtein389 [DUR3] or COBRAProtein559 [GAP1] or COBRAProtein574 [TPO1] or COBRAProtein825 [TPO4] or COBRAProtein880 [SAM3]. PMID 17218313, 9920864.
- H+ [vacuole] + spermidine [cytoplasm] ⇌ H+ [cytoplasm] + spermidine [vacuole]. spermidine transport, encoded by COBRAProtein574 [TPO1] or COBRAProtein825 [TPO4]. PMID 11171066.
- ATP + pyridoxamine → ADP + H+ + pyridoxamine 5'-phosphate in the cytoplasm. pyridoxamine kinase, no gene assigned.
- H2O + pyridoxamine 5'-phosphate → phosphate + pyridoxamine in the cytoplasm. pyridoxamine phosphatase, no gene assigned.
- H2O + trans-2,cis-9-octadecadienoyl-CoA → CoA + H+ + (9Z,12Z)-octadecadienoate in the cytoplasm. palmitoyl-CoA hydrolase (EC 3.1.2.-, 3.1.2.2), no gene assigned. metabolites observed in metabolomics data (PR #156)
- ATP + CoA + (9Z,12Z)-octadecadienoate → AMP + diphosphate + trans-2,cis-9-octadecadienoyl-CoA in the cytoplasm. long-chain-fatty-acid---CoA ligase (EC 6.2.1.3), no gene assigned. metabolites observed in metabolomics data (PR #156)